Thermotoga_maritima_MSB8_SEED_model (yw595/SEED): Folate Biosynthesis
Organism: Thermotoga maritima MSB8
22 reactions and 9 genes.

1. 2'-Deoxyinosine-5'-triphosphate pyrophosphohydrolase (rxn02518), EC 3.6.1.19
   H2O + dITP -> PPi + dIMP  (cytosol)
   Genes: peg.905

2. 2-Amino-4-hydroxy-6-hydroxymethyl-7,8-dihydropteridine:4- (rxn02200), EC 2.5.1.15
   ABEE + 6-hydroxymethyl dihydropterin <-> H2O + Dihydropteroate  (cytosol)
   Genes: peg.40

3. 7,8-dihydropteroate:L-glutamate ligase (ADP-forming) (rxn01603), EC 6.3.2.17
   ATP + L-Glutamate + Dihydropteroate -> ADP + Phosphate + H+ + Dihydrofolate  (cytosol)
   Genes: peg.165

4. 5,6,7,8-Tetrahydrofolate:NADP+ oxidoreductase (rxn00686), EC 1.5.1.3
   NADP + Tetrahydrofolate <-> NADPH + H+ + Dihydrofolate  (cytosol)
   Genes: peg.1625

5. Dihydrofolate:NADP+ oxidoreductase (rxn01602), EC 1.5.1.3
   NADP + Dihydrofolate <-> NADPH + H+ + Folate  (cytosol)
   Genes: peg.1625

6. Uridine triphosphate pyrophosphohydrolase (rxn00463), EC 3.6.1.8
   H2O + UTP -> PPi + UMP  (cytosol)
   Genes: peg.905

7. dUTP nucleotidohydrolase (rxn01519), EC 3.6.1.23
   H2O + dUTP -> PPi + dUMP  (cytosol)
   Genes: peg.905

8. GTP 7,8-8,9-dihydrolase (rxn00302), EC 3.5.4.16
   H2O + GTP -> Formamidopyrimidine nucleoside triphosphate  (cytosol)
   Genes: peg.39

9. Formamidopyrimidine nucleoside triphosphate 7,8-8,9-dihydrolase (rxn03419), EC 3.5.4.16
   H2O + Formamidopyrimidine nucleoside triphosphate <-> Formate + H+ + 2,5-Diaminopyrimidine nucleoside triphosphate  (cytosol)
   Genes: peg.39

10. Formate:tetrahydrofolate ligase (ADP-forming) (rxn00690), EC 3.5.4.9
   ATP + Formate + Tetrahydrofolate <-> ADP + Phosphate + 10-Formyltetrahydrofolate  (cytosol)
   Genes: peg.1747

11. 5,10-Methenyltetrahydrofolate 5-hydrolase(decyclizing) (rxn01211), EC 6.3.4.3
   H2O + 5-10-Methenyltetrahydrofolate <-> H+ + 10-Formyltetrahydrofolate  (cytosol)
   Genes: peg.1747 and peg.1748

12. GTP 7,8-8,9-dihydrolase (rxn03421), EC 3.5.4.16
   2,5-Diaminopyrimidine nucleoside triphosphate <-> 2,5-Diamino-6-(5'-triphosphoryl-3',4'-trihydroxy-2'-oxopentyl)- amino-4-oxopyrimidine  (cytosol)
   Genes: peg.39

13. 2-Amino-4-hydroxy-6-(erythro-1,2,3-trihydroxypropyl) (rxn03174), EC 3.5.4.16
   2,5-Diamino-6-(5'-triphosphoryl-3',4'-trihydroxy-2'-oxopentyl)- amino-4-oxopyrimidine -> H2O + 7,8-Dihydroneopterin 3'-triphosphate  (cytosol)
   Genes: peg.39

14. 2'-Deoxyguanosine 5'-triphosphate pyrophosphohydrolase (rxn01351), EC 3.6.1.19
   H2O + dGTP -> PPi + dGMP  (cytosol)
   Genes: peg.905

15. 5,10-Methylenetetrahydrofolate:glycine hydroxymethyltransferase (rxn00692), EC 2.1.2.1
   H2O + Glycine + 5-10-Methylenetetrahydrofolate <-> L-Serine + Tetrahydrofolate  (cytosol)
   Genes: peg.713

16. Tetrahydrofolate:L-glutamate gamma-ligase (ADP-forming) (rxn00689), EC 6.3.2.17
   ATP + L-Glutamate + Tetrahydrofolate -> ADP + Phosphate + H+ + THF-L-glutamate  (cytosol)
   Genes: peg.165

17. XTP pyrophosphohydrolase (rxn01962), EC 3.6.1.19
   H2O + XTP -> PPi + XMP  (cytosol)
   Genes: peg.905

18. 5,10-methylenetetrahydrofolate:NADP+ oxidoreductase (rxn00907), EC 1.5.1.5
   NADP + 5-10-Methylenetetrahydrofolate <-> NADPH + 5-10-Methenyltetrahydrofolate  (cytosol)
   Genes: peg.1748

19. Guanosine 5'-triphosphate pyrophosphohydrolase (rxn00301), EC 3.6.1.8
   H2O + GTP -> PPi + GMP  (cytosol)
   Genes: peg.905

20. ATP:2-amino-4-hydroxy-6-hydroxymethyl-7,8-dihydropteridine (rxn02503), EC 2.7.6.3
   ATP + 6-hydroxymethyl dihydropterin <-> AMP + 2-Amino-4-hydroxy-6-hydroxymethyl-7-8-dihydropteridinediphosphate  (cytosol)
   Genes: peg.41

21. 2-Amino-4-hydroxy-6-hydroxymethyl-7,8-dihydropteridine- (rxn02201), EC 2.5.1.15
   ABEE + 2-Amino-4-hydroxy-6-hydroxymethyl-7-8-dihydropteridinediphosphate -> PPi + Dihydropteroate  (cytosol)
   Genes: peg.40

22. Inosine 5'-triphosphate pyrophosphohydrolase (rxn00514), EC 3.6.1.8
   H2O + ITP -> PPi + IMP  (cytosol)
   Genes: peg.905

Genes: peg.905, peg.39, peg.40, peg.713, peg.1748, peg.165, peg.1625, peg.41, peg.1747